One subsystem of Path2Models BMID000000140863, a genome-scale metabolic model of Dichelobacter nodosus (strain VCS1703A): 26 reactions and 50 genes.
The model assigns no subsystems; reactions are grouped by the KEGG pathway of their KEGG reaction, so a group may be only a fragment of its pathway. Arrows are two-way because the pipeline did not curate directions.

- (6S)-5,6,7,8-tetrahydrofolate + N-formylmethionyl-tRNA(fMet) <-> 10-formyltetrahydrofolate(2-) + Met-tRNA(Met) in the intracellular. 10-Formyltetrahydrofolate:L-methionyl-tRNA N-formyltransferase (EC 2.1.2.9), encoded by fmt [DNO_0157].
- H(+) + diphosphate(3-) + AMP + Met-tRNA(Met) <-> ATP + L-methionine zwitterion + tRNA(Met) in the intracellular. L-Methionine:tRNAMet ligase (AMP-forming) (EC 6.1.1.10), encoded by metG [DNO_0934] or MetaCyc_GHHS_931_MONOMER.
- H(+) + ATP + L-cysteine zwitterion + tRNA(Cys) <-> diphosphate(3-) + AMP + L-cysteinyl-tRNA(Cys) in the intracellular. L-Cysteine:tRNA(Cys) ligase (AMP-forming) (EC 6.1.1.16), encoded by cysS [DNO_0208] or MetaCyc_GHHS_208_MONOMER.
- ATP + L-glutamate + tRNA(Glu) <-> diphosphate(3-) + AMP + L-glutamyl-tRNA(Glu) in the intracellular. L-glutamate:tRNA(Glu) ligase (AMP-forming) (EC 6.1.1.17, 6.1.1.24), encoded by gltX [DNO_0734] or MetaCyc_GHHS_734_MONOMER.
- H2O + ATP + L-glutamine zwitterion + L-glutamyl-tRNA(Glu) <-> 2 H(+) + ADP + L-glutamate + Gln-tRNA(Gln) + phosphate in the intracellular. Glu-tRNA(Gln):L-glutamine amido-ligase(ADP-forming) (EC 6.3.5.7), encoded by gatB [DNO_0349] or gatC [DNO_0968] or gatA [DNO_0969] or MetaCyc_GHHS_349_MONOMER or MetaCyc_GHHS_965_MONOMER or MetaCyc_GHHS_966_MONOMER.
- H(+) + diphosphate(3-) + AMP + Gln-tRNA(Gln) <-> ATP + L-glutamine zwitterion + tRNA(Gln) in the intracellular. L-Glutamine:tRNA(Gln) ligase (AMP-forming) (EC 6.1.1.18), encoded by DNO_RS05470 [DNO_1108] or MetaCyc_GHHS_1105_MONOMER.
- H2O + ATP + L-glutamine zwitterion + L-aspartyl-tRNA(Asn) <-> 2 H(+) + ADP + L-glutamate + Asn-tRNA(Asn) + phosphate in the intracellular. Asp-tRNA(Asn):L-glutamine amido-ligase (ADP-forming) (EC 6.3.5.6), encoded by gatB [DNO_0349] or gatC [DNO_0968] or gatA [DNO_0969] or MetaCyc_GHHS_349_MONOMER or MetaCyc_GHHS_965_MONOMER or MetaCyc_GHHS_966_MONOMER.
- H(+) + diphosphate(3-) + AMP + Asn-tRNA(Asn) <-> L-asparagine zwitterion + ATP + tRNA(Asn) in the intracellular. L-Asparagine:tRNA(Asn) ligase (AMP-forming) (EC 6.1.1.22), no gene assigned.
- ATP + L-aspartate(1-) + tRNA(Asn) <-> diphosphate(3-) + AMP + L-aspartyl-tRNA(Asn) in the intracellular. L-Aspartate:tRNAAsp ligase (AMP-forming) (EC 6.1.1.-, 6.1.1.23), no gene assigned.
- ATP + L-aspartate(1-) + tRNA(Asp) <-> diphosphate(3-) + AMP + L-aspartyl-tRNA(Asn) in the intracellular. L-Aspartate:tRNA(Asp) ligase (AMP-forming) (EC 6.1.1.12, 6.1.1.23), encoded by aspS [DNO_1118] or MetaCyc_GHHS_1115_MONOMER.
- H(+) + diphosphate(3-) + AMP + L-isoleucyl-tRNA(Ile) <-> L-isoleucine zwitterion + ATP + tRNA(Ile) in the intracellular. L-Isoleucine:tRNA(Ile) ligase (AMP-forming) (EC 6.1.1.5), encoded by ileS [DNO_0083] or MetaCyc_GHHS_83_MONOMER.
- H(+) + diphosphate(3-) + AMP + L-histidyl-tRNA(His) <-> L-histidine zwitterion + ATP + tRNA(His) in the intracellular. L-Histidine:tRNA(His) ligase (AMP-forming) (EC 6.1.1.21), encoded by hisS [DNO_0517] or MetaCyc_GHHS_517_MONOMER.
- H(+) + diphosphate(3-) + AMP + L-phenylalanyl-tRNA(Phe) <-> ATP + tRNA(Phe) + L-phenylalanine in the intracellular. L-Phenylalanine:tRNA(Ala) ligase (AMP-forming) (EC 6.1.1.20), encoded by pheS [DNO_1055] or pheT [DNO_1056] or MetaCyc_GHHS_1052_MONOMER or MetaCyc_GHHS_1053_MONOMER.
- 2 H(+) + diphosphate(3-) + AMP + Arg-tRNA(Arg) <-> ATP + L-argininium(1+) + tRNA(Arg) in the intracellular. L-Arginine:tRNA(Arg) ligase (AMP-forming) (EC 6.1.1.19), encoded by argS [DNO_1051] or MetaCyc_GHHS_1048_MONOMER.
- H(+) + diphosphate(3-) + AMP + glycyl-tRNA(Gly) <-> glycine + ATP + tRNA(Gly) in the intracellular. glycine:tRNA(Gly) ligase (AMP-forming) (EC 6.1.1.14), encoded by glyQ [DNO_0701] or glyS [DNO_0702] or MetaCyc_GHHS_701_MONOMER or MetaCyc_GHHS_702_MONOMER.
- H(+) + diphosphate(3-) + AMP + L-seryl-tRNA(Ser) <-> ATP + L-serine + tRNA(Ser) in the intracellular. L-Serine:tRNA(Ser) ligase (AMP-forming) (EC 6.1.1.11), encoded by serS [DNO_1065] or MetaCyc_GHHS_1062_MONOMER.
- H(+) + ATP + L-serine + tRNA(Sec) <-> diphosphate(3-) + AMP + L-seryl-tRNA(Sec) in the intracellular. L-serine:tRNASec ligase (AMP-forming) (EC 6.1.1.11), encoded by serS [DNO_1065] or MetaCyc_GHHS_1062_MONOMER.
- H(+) + diphosphate(3-) + AMP + L-valyl-tRNA(Val) <-> L-valine zwitterion + ATP + tRNA(Val) in the intracellular. L-Valine:tRNAVal ligase (AMP-forming) (EC 6.1.1.9), encoded by DNO_RS01705 [DNO_0351] or MetaCyc_GHHS_351_MONOMER.
- H(+) + diphosphate(3-) + AMP + Ala-tRNA(Ala) <-> ATP + L-alanine zwitterion + tRNA(Ala) in the intracellular. L-Alanine:tRNA(Ala) ligase (AMP-forming) (EC 6.1.1.7), encoded by alaS [DNO_0286] or MetaCyc_GHHS_286_MONOMER.
- H(+) + ATP + L-lysinium(1+) + MNXM95609 <-> diphosphate(3-) + AMP + L-lysyl-tRNA(Lys) in the intracellular. L-Lysine:tRNALys ligase (AMP-forming) (EC 6.1.1.6), encoded by epmA [DNO_0604] or lysS [DNO_0938] or MetaCyc_GHHS_935_MONOMER.
- H(+) + diphosphate(3-) + AMP + Leu-tRNA(Leu) <-> L-leucine zwitterion + ATP + tRNA(Leu) in the intracellular. L-Leucine:tRNA(Leu) ligase (AMP-forming) (EC 6.1.1.4), encoded by leuS [DNO_0246] or MetaCyc_GHHS_246_MONOMER.
- H(+) + diphosphate(3-) + AMP + L-threonyl-tRNA(Thr) <-> L-threonine zwitterion + ATP + tRNA(Thr) in the intracellular. L-Threonine:tRNA(Thr) ligase (AMP-forming) (EC 6.1.1.3), encoded by thrS [DNO_0527] or MetaCyc_GHHS_527_MONOMER.
- H(+) + diphosphate(3-) + AMP + L-tryptophyl-tRNA(Trp) <-> ATP + tRNA(Trp) + L-tryptophan zwitterion in the intracellular. L-Tryptophan -tRNA(Trp) ligase (AMP-forming) (EC 6.1.1.2), encoded by trpS [DNO_0236] or MetaCyc_GHHS_236_MONOMER.
- H(+) + diphosphate(3-) + AMP + L-tyrosyl-tRNA(Tyr) <-> ATP + L-tyrosine zwitterion + tRNA(Tyr) in the intracellular. L-Tyrosine:tRNA(Tyr) ligase (AMP-forming) (EC 6.1.1.1), encoded by tyrS [DNO_1321] or MetaCyc_GHHS_1318_MONOMER.
- H(+) + diphosphate(3-) + AMP + L-prolyl-tRNA(Pro) <-> L-proline + ATP + tRNA(Pro) in the intracellular. L-proline:tRNA(Pro) ligase (AMP-forming) (EC 6.1.1.15), encoded by DNO_RS05615 [DNO_1137] or MetaCyc_GHHS_1134_MONOMER.
- H(+) + ATP + tRNA(Gln) + L-glutamate <-> diphosphate(3-) + AMP + L-glutamyl-tRNA(Glu) in the intracellular. L-Glutamate:tRNA(Gln) ligase (AMP-forming) (EC 6.1.1.24), encoded by MetaCyc_GHHS_734_MONOMER.

Subsystem: Aminoacyl-tRNA biosynthesis